Lysine degradation in Desulfotalea psychrophila (strain LSv54 / DSM 12343)
Subsystem of Path2Models BMID000000140717, a genome-scale metabolic model of Desulfotalea psychrophila (strain LSv54 / DSM 12343). It holds 7 reactions and 6 genes.
The model assigns no subsystems; reactions are grouped by the KEGG pathway of their KEGG reaction, so a group may be only a fragment of its pathway. Arrows are two-way because the pipeline did not curate directions.

1. L-2-aminoadipate:2-oxoglutarate aminotransferase, EC 2.6.1.39
   2-oxoglutarate + L-2-aminoadipate ⇌ 2-oxoadipate(2-) + L-glutamate  (intracellular)
   Genes: DP1610

2. R04313, EC 3.4.-.-
   2 H2O + Protein N6,N6,N6-trimethyl-L-lysine ⇌ N(6),N(6),N(6)-trimethyl-L-lysine + 2 protein polypeptide chain  (intracellular)
   Genes: DP0126

3. L-Lysine 2,3-aminomutase, EC 5.4.3.2
   L-lysinium(1+) ⇌ (3S)-3,6-diammoniohexanoate  (intracellular)
   Genes: DP2159 or DP2204 or MetaCyc_GJW5_2225_MONOMER

4. (3S)-3,6-Diaminohexanoate 5,6-aminomutase, EC 5.4.3.3
   (3S)-3,6-diammoniohexanoate ⇌ (3S,5S)-3,5-diammoniohexanoate  (intracellular)

5. L-erythro-3,5-diaminohexanoate:NAD+ oxidoreductase (deaminating), EC 1.4.1.11, 1.4.1.-
   H(+) + NADH(2-) + NH4(+) + (5S)-5-amino-3-oxohexanoic acid zwitterion ⇌ (3S,5S)-3,5-diammoniohexanoate + H2O + NAD(+)  (intracellular)

6. 4-Trimethylammoniobutanal:NAD+ 1-oxidoreductase, EC 1.2.1.3, 1.2.1.47
   H2O + NAD(+) + 4-trimethylammoniobutanal ⇌ 2 H(+) + NADH(2-) + 4-(trimethylammonio)butanoate  (intracellular)
   Genes: DP2332

7. L-3-Aminobutyryl-CoA ammonia-lyase, EC 4.3.1.14
   NH4(+) + crotonoyl-CoA(4-) ⇌ L-3-aminobutanoyl-CoA(3-)  (intracellular)

Genes: DP1610, DP0126, DP2159, DP2204, MetaCyc_GJW5_2225_MONOMER, DP2332